AGORA2 Bacillus cereus K 5975c: ROS detoxification
Organism: Bacillus cereus K 5975c
3 reactions and 20 genes.

1. Superoxide Dismutase (SPODM), EC 1.15.1.1
   2 H+ + 2 superoxide => Hydrogen peroxide + O2  (cytosol)
   Genes: (IGY_RS06330 or IGY_RS00635) or IGY_RS20290 or IGY_RS03210

2. hydrogen peroxide reductase (thioredoxin) (THIORDXi), EC 1.11.1.7
   Hydrogen peroxide + Reduced thioredoxin => 2 H2O + Oxidized thioredoxin  (cytosol)
   Genes: IGY_RS25415 or IGY_RS05185 or IGY_RS23715 or IGY_RS20695 or WP_000841308.1 or WP_016077943.1 or IGY_RS17215 or IGY_RS02805 or WP_000448625.1 or IGY_RS16710

3. Hydrogen-Peroxide:Hydrogen-Peroxide Oxidoreductase Ec:1.11.1.6 (r0010)
   2 Hydrogen peroxide => 2 H2O + O2  (cytosol)
   Genes: (IGY_RS21780 or WP_001069166.1 or IGY_RS03895 or IGY_RS12920 or WP_000344195.1 or WP_033668795.1) or (WP_033668795.1 or IGY_RS21780 or IGY_RS03895 or WP_001069166.1 or IGY_RS12920 or WP_000344195.1)